AGORA2 Blautia nov ERR2230110: Alanine and aspartate metabolism
Organism: Blautia nov ERR2230110
8 reactions and 10 genes.

reaction | equation | compartment | EC | gene rule | PMID
AGTi: Alanine glyoxylate aminotransferase (irreversible) | L-alanine + glyoxylate → Glycine + Pyruvate | cytosol | 2.6.1.44 | unknown gene and ERR2230110.contigs.RAST.CDS.2185 | -
ALAR: Alanine Racemase | L-alanine ⇌ D-alanine | cytosol | 5.1.1.1 | ERR2230110.contigs.RAST.CDS.1918 | -
ALAALA: D-alanine--D-alanine ligase (EC 6.3.2.4) | 2 D-alanine + ATP → ADP + D-Alanyl-D-alanine + H+ + phosphate | cytosol | 6.3.2.4 | - | -
ARGSS: Argininosuccinate Synthase | L-aspartate + ATP + L-citrulline → AMP + N(omega)-(L-Arginino)succinate + H+ + Diphosphate | cytosol | 6.3.4.5 | ERR2230110.contigs.RAST.CDS.773 | -
ARGSL: Argininosuccinate Lyase | N(omega)-(L-Arginino)succinate ⇌ L-arginine + Fumarate | cytosol | 4.3.2.1 | ERR2230110.contigs.RAST.CDS.2922 | -
ASNS1: Asparagine Synthase (Glutamine-Hydrolysing) | L-aspartate + ATP + L-glutamine + H2O → AMP + L-asparagine + L-glutamate + H+ + Diphosphate | cytosol | 6.3.5.4 | ERR2230110.contigs.RAST.CDS.1876 | -
ASPTA: Aspartate Transaminase | 2-Oxoglutarate + L-aspartate ⇌ L-glutamate + Oxaloacetate | cytosol | 2.6.1.1 | ERR2230110.contigs.RAST.CDS.1744 or ERR2230110.contigs.RAST.CDS.2863 or ERR2230110.contigs.RAST.CDS.1443 or ERR2230110.contigs.RAST.CDS.1288 | -
ASNS2: asparagine synthetase | L-aspartate + ATP + Ammonium → AMP + L-asparagine + H+ + Diphosphate | cytosol | 6.3.1.1 | ERR2230110.contigs.RAST.CDS.2445 | -

Genes: ERR2230110.contigs.RAST.CDS.2185, ERR2230110.contigs.RAST.CDS.1918, ERR2230110.contigs.RAST.CDS.2922, ERR2230110.contigs.RAST.CDS.773, ERR2230110.contigs.RAST.CDS.1876, ERR2230110.contigs.RAST.CDS.2445, ERR2230110.contigs.RAST.CDS.1744, ERR2230110.contigs.RAST.CDS.2863, ERR2230110.contigs.RAST.CDS.1443, ERR2230110.contigs.RAST.CDS.1288